Pathway: RNA polymerase - Helicobacter pylori HUP-B14
KEGG pathway hcn03020
Organism: Helicobacter pylori HUP-B14 (Prokaryotes > Bacteria > Campylobacterota > Helicobacter)
Derived from the reference map by orthology, which does not show that the pathway is active here.
Class: Genetic Information Processing > Transcription

Genes:
- HPB14_05670: bifunctional DNA-directed RNA polymerase subunit beta/beta' [K13797; EC 2.7.7.6]
- HPB14_06180: DNA-directed RNA polymerase subunit alpha [K03040; EC 2.7.7.6]
- rpoZ (HPB14_02785): DNA-directed RNA polymerase subunit omega [K03060; EC 2.7.7.6]
